Model Exported from COBRA Toolbox (emilpaulitz/PCM): MetaCyc:pyrimidine deoxyribonucleotides de novo biosynthesis II
Organism: an organism or community that the file does not name
10 reactions and 3 genes.

1. ATP:dTDP phosphotransferase, EC 2.7.4.6
   Adenosine 5-triphosphate + H+, proton + dTDP + 0.0486281 prot_O49203 => Adenosine 5-diphosphate + dTTP  (chloroplast)
   Genes: At4g11010
   Rhea 27682, 27683; KEGG R02093; MetaNetX MNXR101937

2. ATP:dTDP phosphotransferase (reversible), EC 2.7.4.6
   Adenosine 5-diphosphate + dTTP + 0.00342846 prot_O49203 => Adenosine 5-triphosphate + H+, proton + dTDP  (chloroplast)
   Genes: At4g11010
   Rhea 27682, 27683; KEGG R02093; MetaNetX MNXR101937

3. ATP:dTDP phosphotransferase, EC 2.7.4.6
   Adenosine 5-triphosphate + H+, proton + dTDP + 0.0487018 prot_Q8LAH8 => Adenosine 5-diphosphate + dTTP  (chloroplast)
   Genes: At4g23900
   Rhea 27682, 27683; KEGG R02093; MetaNetX MNXR101937

4. ATP:dTDP phosphotransferase (reversible), EC 2.7.4.6
   Adenosine 5-diphosphate + dTTP + 0.00343365 prot_Q8LAH8 => Adenosine 5-triphosphate + H+, proton + dTDP  (chloroplast)
   Genes: At4g23900
   Rhea 27682, 27683; KEGG R02093; MetaNetX MNXR101937

5. ATP:dTDP phosphotransferase, EC 2.7.4.6
   Adenosine 5-triphosphate + H+, proton + dTDP + 0.0482804 prot_O64903 => Adenosine 5-diphosphate + dTTP  (chloroplast)
   Genes: At5g63310
   Rhea 27682, 27683; KEGG R02093; MetaNetX MNXR101937

6. ATP:dTDP phosphotransferase (reversible), EC 2.7.4.6
   Adenosine 5-diphosphate + dTTP + 0.00340394 prot_O64903 => Adenosine 5-triphosphate + H+, proton + dTDP  (chloroplast)
   Genes: At5g63310
   Rhea 27682, 27683; KEGG R02093; MetaNetX MNXR101937

7. ATP:dTMP phosphotransferase, EC 2.7.4.12, 2.7.4.9
   Adenosine 5-triphosphate + H+, proton + dTMP + 0.44695 prot_standard => Adenosine 5-diphosphate + dTDP  (chloroplast)
   Rhea 13517, 13518; KEGG R02094; MetaNetX MNXR97804
   Note: Imported from aragem model, gpr from Uniprot

8. dUTP nucleotidohydrolase, EC 3.6.1.23
   H2O, water + H+, proton + dUTP + 0.44695 prot_standard => Diphosphate, Pyrophosphate + dUMP  (chloroplast)
   Rhea 10248, 10249; KEGG R02100; MetaNetX MNXR97822
   Note: Evidence and GPR from Uniprot or BRENDA

9. UTP:formate 2'-oxidoreductase, EC 1.1.98.6
   Formate + Uridine triphosphate + H+, proton + 0.44695 prot_standard => H2O, water + dUTP + CO2, carbon dioxide  (chloroplast)
   Rhea 51628, 51629; KEGG R11635; MetaNetX MNXR123408
   Note: Evidence and GPR from Uniprot or BRENDA

10. dCTP aminohydrolase, EC 3.5.4.13
   H2O, water + dCTP + 0.44695 prot_standard => 3 H+, proton + dUTP + Ammonia  (chloroplast)
   Rhea 22680, 22681; KEGG R02325; MetaNetX MNXR155694
   Note: Evidence and GPR from Uniprot or BRENDA